Chondroitin sulfate degradation in Homo sapiens
Subsystem of ecModel_batch (SysBioChalmers/EnzymeConstrained_humanModels), a genome-scale metabolic model of Homo sapiens. It holds 131 reactions and 17 genes.

reaction | equation | compartment | EC | gene rule | PMID
HMR_7501 | chondroitin sulfate A (GalNAc4S-GlcA) proteoglycan + H2O → [protein]-L-serine + chondroitin sulfate A (GalNAc4S-GlcA), free chain | lysosome | - | - | -
(No1) | chondroitin sulfate A (GalNAc4S-GlcA), free chain [lysosome] + H2O [lysosome] + 3.0799e-06 prot_P15848 [extracellular] → chondroitin sulfate A (GalNAc4S-GlcA), degradation product 1 [lysosome] + H+ [lysosome] + sulfate [lysosome] | several | - | ARSB | -
(arm) | chondroitin sulfate A (GalNAc4S-GlcA), degradation product 1 + H2O → pmet_HMR_7504 | lysosome | - | HEXB or HEXD or HEXA | -
(No1) | 2.0032e-07 prot_P07686 [extracellular] + pmet_HMR_7504 [lysosome] → chondroitin sulfate A (GalNAc4S-GlcA), degradation product 2 [lysosome] + N-acetylgalactosamine [lysosome] | several | - | HEXB | -
(arm) | chondroitin sulfate A (GalNAc4S-GlcA), degradation product 2 + H2O → pmet_HMR_7505 | lysosome | - | KL or GUSB | -
(No1) | pmet_HMR_7505 [lysosome] + 1.0064e-06 prot_Q9UEF7 [extracellular] → chondroitin sulfate A (GalNAc4S-GlcA), degradation product 3 [lysosome] + glucuronate [lysosome] | several | - | KL | -
(No1) | chondroitin sulfate A (GalNAc4S-GlcA), degradation product 3 [lysosome] + H2O [lysosome] + 3.0799e-06 prot_P15848 [extracellular] → chondroitin sulfate A (GalNAc4S-GlcA), degradation product 4 [lysosome] + H+ [lysosome] + sulfate [lysosome] | several | - | ARSB | -
(arm) | chondroitin sulfate A (GalNAc4S-GlcA), degradation product 4 + H2O → pmet_HMR_7507 | lysosome | - | HEXB or HYAL2 or HYAL4 or SPAM1 or HYAL1 or HEXD or HYAL3 or HEXA | -
(No1) | 2.0032e-07 prot_P07686 [extracellular] + pmet_HMR_7507 [lysosome] → chondroitin sulfate A (GalNAc4S-GlcA), degradation product 5 [lysosome] + N-acetylgalactosamine [lysosome] | several | - | HEXB | -
HMR_7508 | chondroitin sulfate A (GalNAc4S-GlcA), degradation product 5 + 4 H2O → D-xylose + 2 galactose + glucuronate + H+ + sulfate | lysosome | - | - | -
(No2) | 2.0966e-06 prot_Q12891 [extracellular] + pmet_HMR_7507 [lysosome] → chondroitin sulfate A (GalNAc4S-GlcA), degradation product 5 [lysosome] + N-acetylgalactosamine [lysosome] | several | - | HYAL2 | -
(No3) | 2.0966e-06 prot_Q2M3T9 [extracellular] + pmet_HMR_7507 [lysosome] → chondroitin sulfate A (GalNAc4S-GlcA), degradation product 5 [lysosome] + N-acetylgalactosamine [lysosome] | several | - | HYAL4 | -
(No4) | 2.0966e-06 prot_P38567 [extracellular] + pmet_HMR_7507 [lysosome] → chondroitin sulfate A (GalNAc4S-GlcA), degradation product 5 [lysosome] + N-acetylgalactosamine [lysosome] | several | - | SPAM1 | -
(No5) | 2.0966e-06 prot_Q12794 [extracellular] + pmet_HMR_7507 [lysosome] → chondroitin sulfate A (GalNAc4S-GlcA), degradation product 5 [lysosome] + N-acetylgalactosamine [lysosome] | several | - | HYAL1 | -
(No6) | 2.0032e-07 prot_Q8WVB3 [extracellular] + pmet_HMR_7507 [lysosome] → chondroitin sulfate A (GalNAc4S-GlcA), degradation product 5 [lysosome] + N-acetylgalactosamine [lysosome] | several | - | HEXD | -
(No7) | 2.0966e-06 prot_O43820 [extracellular] + pmet_HMR_7507 [lysosome] → chondroitin sulfate A (GalNAc4S-GlcA), degradation product 5 [lysosome] + N-acetylgalactosamine [lysosome] | several | - | HYAL3 | -
(No8) | 2.0032e-07 prot_P06865 [extracellular] + pmet_HMR_7507 [lysosome] → chondroitin sulfate A (GalNAc4S-GlcA), degradation product 5 [lysosome] + N-acetylgalactosamine [lysosome] | several | - | HEXA | -
(No2) | pmet_HMR_7505 [lysosome] + 1.0064e-06 prot_P08236 [extracellular] → chondroitin sulfate A (GalNAc4S-GlcA), degradation product 3 [lysosome] + glucuronate [lysosome] | several | - | GUSB | -
(No2) | 2.0032e-07 prot_Q8WVB3 [extracellular] + pmet_HMR_7504 [lysosome] → chondroitin sulfate A (GalNAc4S-GlcA), degradation product 2 [lysosome] + N-acetylgalactosamine [lysosome] | several | - | HEXD | -
(No3) | 2.0032e-07 prot_P06865 [extracellular] + pmet_HMR_7504 [lysosome] → chondroitin sulfate A (GalNAc4S-GlcA), degradation product 2 [lysosome] + N-acetylgalactosamine [lysosome] | several | - | HEXA | -
(arm) | chondroitin sulfate A (GalNAc4S-GlcA), free chain + 2 H2O → pmet_HMR_7503 | lysosome | - | HEXB or HYAL2 or HYAL4 or SPAM1 or HYAL1 or HEXD or HYAL3 or HEXA | -
(No1) | 2.0032e-07 prot_P07686 [extracellular] + pmet_HMR_7503 [lysosome] → chondroitin sulfate A (GalNAc4S-GlcA), degradation product 2 [lysosome] + H+ [lysosome] + N-acetylgalactosamine [lysosome] + sulfate [lysosome] | several | - | HEXB | -
(No2) | pmet_HMR_7503 [lysosome] + 2.0966e-06 prot_Q12891 [extracellular] → chondroitin sulfate A (GalNAc4S-GlcA), degradation product 2 [lysosome] + H+ [lysosome] + N-acetylgalactosamine [lysosome] + sulfate [lysosome] | several | - | HYAL2 | -
(No3) | pmet_HMR_7503 [lysosome] + 2.0966e-06 prot_Q2M3T9 [extracellular] → chondroitin sulfate A (GalNAc4S-GlcA), degradation product 2 [lysosome] + H+ [lysosome] + N-acetylgalactosamine [lysosome] + sulfate [lysosome] | several | - | HYAL4 | -
(No4) | pmet_HMR_7503 [lysosome] + 2.0966e-06 prot_P38567 [extracellular] → chondroitin sulfate A (GalNAc4S-GlcA), degradation product 2 [lysosome] + H+ [lysosome] + N-acetylgalactosamine [lysosome] + sulfate [lysosome] | several | - | SPAM1 | -
(No5) | pmet_HMR_7503 [lysosome] + 2.0966e-06 prot_Q12794 [extracellular] → chondroitin sulfate A (GalNAc4S-GlcA), degradation product 2 [lysosome] + H+ [lysosome] + N-acetylgalactosamine [lysosome] + sulfate [lysosome] | several | - | HYAL1 | -
(No6) | 2.0032e-07 prot_Q8WVB3 [extracellular] + pmet_HMR_7503 [lysosome] → chondroitin sulfate A (GalNAc4S-GlcA), degradation product 2 [lysosome] + H+ [lysosome] + N-acetylgalactosamine [lysosome] + sulfate [lysosome] | several | - | HEXD | -
(No7) | pmet_HMR_7503 [lysosome] + 2.0966e-06 prot_O43820 [extracellular] → chondroitin sulfate A (GalNAc4S-GlcA), degradation product 2 [lysosome] + H+ [lysosome] + N-acetylgalactosamine [lysosome] + sulfate [lysosome] | several | - | HYAL3 | -
(No8) | 2.0032e-07 prot_P06865 [extracellular] + pmet_HMR_7503 [lysosome] → chondroitin sulfate A (GalNAc4S-GlcA), degradation product 2 [lysosome] + H+ [lysosome] + N-acetylgalactosamine [lysosome] + sulfate [lysosome] | several | - | HEXA | -
HMR_7513 | chondroitin sulfate B - dermatan sulfate (IdoA2S-GalNAc4S) proteoglycan + H2O → [protein]-L-serine + chondroitin sulfate B - dermatan sulfate (IdoA2S-GalNAc4S), free chain | lysosome | - | - | -
(No1) | chondroitin sulfate B - dermatan sulfate (IdoA2S-GalNAc4S), free chain [lysosome] + H2O [lysosome] + 3.0799e-06 prot_P15848 [extracellular] → chondroitin sulfate B - dermatan sulfate (IdoA2S-GalNAc4S), degradation product 1 [lysosome] + H+ [lysosome] + sulfate [lysosome] | several | - | ARSB | -
(arm) | chondroitin sulfate B - dermatan sulfate (IdoA2S-GalNAc4S), degradation product 1 + H2O → pmet_HMR_7516 | lysosome | - | HEXB or HEXD or HEXA | -
(No1) | 2.0032e-07 prot_P07686 [extracellular] + pmet_HMR_7516 [lysosome] → chondroitin sulfate B - dermatan sulfate (IdoA2S-GalNAc4S), degradation product 2 [lysosome] + N-acetylgalactosamine [lysosome] | several | - | HEXB | -
(No1) | chondroitin sulfate B - dermatan sulfate (IdoA2S-GalNAc4S), degradation product 2 [lysosome] + H2O [lysosome] + 1.2569e-06 prot_P22304 [extracellular] → chondroitin sulfate B - dermatan sulfate (IdoA2S-GalNAc4S), degradation product 3 [lysosome] + H+ [lysosome] + sulfate [lysosome] | several | - | IDS | -
(No1) | chondroitin sulfate B - dermatan sulfate (IdoA2S-GalNAc4S), degradation product 3 [lysosome] + H2O [lysosome] + 0.00033467 prot_P35475 [extracellular] → chondroitin sulfate A (GalNAc4S-GlcA), degradation product 3 [lysosome] + L-iduronic acid [lysosome] | several | - | IDUA | -
(No2) | 2.0032e-07 prot_Q8WVB3 [extracellular] + pmet_HMR_7516 [lysosome] → chondroitin sulfate B - dermatan sulfate (IdoA2S-GalNAc4S), degradation product 2 [lysosome] + N-acetylgalactosamine [lysosome] | several | - | HEXD | -
(No3) | 2.0032e-07 prot_P06865 [extracellular] + pmet_HMR_7516 [lysosome] → chondroitin sulfate B - dermatan sulfate (IdoA2S-GalNAc4S), degradation product 2 [lysosome] + N-acetylgalactosamine [lysosome] | several | - | HEXA | -
(arm) | chondroitin sulfate B - dermatan sulfate (IdoA2S-GalNAc4S), free chain + 2 H2O → pmet_HMR_7515 | lysosome | - | HEXB or HYAL2 or HYAL4 or SPAM1 or HYAL1 or HEXD or HYAL3 or HEXA | -
(No1) | 2.0032e-07 prot_P07686 [extracellular] + pmet_HMR_7515 [lysosome] → chondroitin sulfate B - dermatan sulfate (IdoA2S-GalNAc4S), degradation product 2 [lysosome] + H+ [lysosome] + N-acetylgalactosamine [lysosome] + sulfate [lysosome] | several | - | HEXB | -
(No2) | 2.0966e-06 prot_Q12891 [extracellular] + pmet_HMR_7515 [lysosome] → chondroitin sulfate B - dermatan sulfate (IdoA2S-GalNAc4S), degradation product 2 [lysosome] + H+ [lysosome] + N-acetylgalactosamine [lysosome] + sulfate [lysosome] | several | - | HYAL2 | -
(No3) | 2.0966e-06 prot_Q2M3T9 [extracellular] + pmet_HMR_7515 [lysosome] → chondroitin sulfate B - dermatan sulfate (IdoA2S-GalNAc4S), degradation product 2 [lysosome] + H+ [lysosome] + N-acetylgalactosamine [lysosome] + sulfate [lysosome] | several | - | HYAL4 | -
(No4) | 2.0966e-06 prot_P38567 [extracellular] + pmet_HMR_7515 [lysosome] → chondroitin sulfate B - dermatan sulfate (IdoA2S-GalNAc4S), degradation product 2 [lysosome] + H+ [lysosome] + N-acetylgalactosamine [lysosome] + sulfate [lysosome] | several | - | SPAM1 | -
(No5) | 2.0966e-06 prot_Q12794 [extracellular] + pmet_HMR_7515 [lysosome] → chondroitin sulfate B - dermatan sulfate (IdoA2S-GalNAc4S), degradation product 2 [lysosome] + H+ [lysosome] + N-acetylgalactosamine [lysosome] + sulfate [lysosome] | several | - | HYAL1 | -
(No6) | 2.0032e-07 prot_Q8WVB3 [extracellular] + pmet_HMR_7515 [lysosome] → chondroitin sulfate B - dermatan sulfate (IdoA2S-GalNAc4S), degradation product 2 [lysosome] + H+ [lysosome] + N-acetylgalactosamine [lysosome] + sulfate [lysosome] | several | - | HEXD | -
(No7) | 2.0966e-06 prot_O43820 [extracellular] + pmet_HMR_7515 [lysosome] → chondroitin sulfate B - dermatan sulfate (IdoA2S-GalNAc4S), degradation product 2 [lysosome] + H+ [lysosome] + N-acetylgalactosamine [lysosome] + sulfate [lysosome] | several | - | HYAL3 | -
(No8) | 2.0032e-07 prot_P06865 [extracellular] + pmet_HMR_7515 [lysosome] → chondroitin sulfate B - dermatan sulfate (IdoA2S-GalNAc4S), degradation product 2 [lysosome] + H+ [lysosome] + N-acetylgalactosamine [lysosome] + sulfate [lysosome] | several | - | HEXA | -
HMR_7525 | chondroitin sulfate C (GalNAc6S-GlcA) proteoglycan + H2O → [protein]-L-serine + chondroitin sulfate C (GalNAc6S-GlcA), free chain | lysosome | - | - | -
(No1) | chondroitin sulfate C (GalNAc6S-GlcA), free chain [lysosome] + H2O [lysosome] + 1.5632e-07 prot_P16278 [extracellular] + 1.5632e-07 prot_P10619 [extracellular] + 1.5632e-07 prot_Q99519 [extracellular] + 1.5632e-07 prot_P34059 [extracellular] → chondroitin sulfate C (GalNAc6S-GlcA), degradation product 1 [lysosome] + H+ [lysosome] + sulfate [lysosome] | several | - | CTSA and GALNS and GLB1 and NEU1 | -
(arm) | chondroitin sulfate C (GalNAc6S-GlcA), degradation product 1 + H2O → pmet_HMR_7528 | lysosome | - | HEXB or HEXD or HEXA | -
(No1) | 2.0032e-07 prot_P07686 [extracellular] + pmet_HMR_7528 [lysosome] → chondroitin sulfate C (GalNAc6S-GlcA), degradation product 2 [lysosome] + N-acetylgalactosamine [lysosome] | several | - | HEXB | -
(arm) | chondroitin sulfate C (GalNAc6S-GlcA), degradation product 2 + H2O → pmet_HMR_7529 | lysosome | - | KL or GUSB | -
(No1) | 1.0064e-06 prot_Q9UEF7 [extracellular] + pmet_HMR_7529 [lysosome] → chondroitin sulfate C (GalNAc6S-GlcA), degradation product 3 [lysosome] + glucuronate [lysosome] | several | - | KL | -
(No1) | chondroitin sulfate C (GalNAc6S-GlcA), degradation product 3 [lysosome] + H2O [lysosome] + 1.5632e-07 prot_P16278 [extracellular] + 1.5632e-07 prot_P10619 [extracellular] + 1.5632e-07 prot_Q99519 [extracellular] + 1.5632e-07 prot_P34059 [extracellular] → chondroitin sulfate C (GalNAc6S-GlcA), degradation product 4 [lysosome] + H+ [lysosome] + sulfate [lysosome] | several | - | CTSA and GALNS and GLB1 and NEU1 | -
(arm) | chondroitin sulfate C (GalNAc6S-GlcA), degradation product 4 + H2O → pmet_HMR_7532 | lysosome | - | HEXB or HEXD or HEXA | -
(No1) | 2.0032e-07 prot_P07686 [extracellular] + pmet_HMR_7532 [lysosome] → chondroitin sulfate C (GalNAc6S-GlcA), degradation product 5 [lysosome] + N-acetylgalactosamine [lysosome] | several | - | HEXB | -
HMR_7533 | chondroitin sulfate C (GalNAc6S-GlcA), degradation product 5 + 4 H2O → D-xylose + 2 galactose + glucuronate + H+ + sulfate | lysosome | - | - | -
(No2) | 2.0032e-07 prot_Q8WVB3 [extracellular] + pmet_HMR_7532 [lysosome] → chondroitin sulfate C (GalNAc6S-GlcA), degradation product 5 [lysosome] + N-acetylgalactosamine [lysosome] | several | - | HEXD | -
(No3) | 2.0032e-07 prot_P06865 [extracellular] + pmet_HMR_7532 [lysosome] → chondroitin sulfate C (GalNAc6S-GlcA), degradation product 5 [lysosome] + N-acetylgalactosamine [lysosome] | several | - | HEXA | -
(arm) | chondroitin sulfate C (GalNAc6S-GlcA), degradation product 3 + 2 H2O → pmet_HMR_7531 | lysosome | - | HEXB or HEXD or HEXA | -
(No1) | 2.0032e-07 prot_P07686 [extracellular] + pmet_HMR_7531 [lysosome] → chondroitin sulfate C (GalNAc6S-GlcA), degradation product 5 [lysosome] + H+ [lysosome] + N-acetylgalactosamine [lysosome] + sulfate [lysosome] | several | - | HEXB | -
(No2) | 2.0032e-07 prot_Q8WVB3 [extracellular] + pmet_HMR_7531 [lysosome] → chondroitin sulfate C (GalNAc6S-GlcA), degradation product 5 [lysosome] + H+ [lysosome] + N-acetylgalactosamine [lysosome] + sulfate [lysosome] | several | - | HEXD | -
(No3) | 2.0032e-07 prot_P06865 [extracellular] + pmet_HMR_7531 [lysosome] → chondroitin sulfate C (GalNAc6S-GlcA), degradation product 5 [lysosome] + H+ [lysosome] + N-acetylgalactosamine [lysosome] + sulfate [lysosome] | several | - | HEXA | -
(No2) | 1.0064e-06 prot_P08236 [extracellular] + pmet_HMR_7529 [lysosome] → chondroitin sulfate C (GalNAc6S-GlcA), degradation product 3 [lysosome] + glucuronate [lysosome] | several | - | GUSB | -
(No2) | 2.0032e-07 prot_Q8WVB3 [extracellular] + pmet_HMR_7528 [lysosome] → chondroitin sulfate C (GalNAc6S-GlcA), degradation product 2 [lysosome] + N-acetylgalactosamine [lysosome] | several | - | HEXD | -
(No3) | 2.0032e-07 prot_P06865 [extracellular] + pmet_HMR_7528 [lysosome] → chondroitin sulfate C (GalNAc6S-GlcA), degradation product 2 [lysosome] + N-acetylgalactosamine [lysosome] | several | - | HEXA | -
(arm) | chondroitin sulfate C (GalNAc6S-GlcA), free chain + 2 H2O → pmet_HMR_7527 | lysosome | - | HEXB or HEXD or HEXA | -
(No1) | 2.0032e-07 prot_P07686 [extracellular] + pmet_HMR_7527 [lysosome] → chondroitin sulfate C (GalNAc6S-GlcA), degradation product 2 [lysosome] + H+ [lysosome] + N-acetylgalactosamine [lysosome] + sulfate [lysosome] | several | - | HEXB | -
(No2) | 2.0032e-07 prot_Q8WVB3 [extracellular] + pmet_HMR_7527 [lysosome] → chondroitin sulfate C (GalNAc6S-GlcA), degradation product 2 [lysosome] + H+ [lysosome] + N-acetylgalactosamine [lysosome] + sulfate [lysosome] | several | - | HEXD | -
(No3) | 2.0032e-07 prot_P06865 [extracellular] + pmet_HMR_7527 [lysosome] → chondroitin sulfate C (GalNAc6S-GlcA), degradation product 2 [lysosome] + H+ [lysosome] + N-acetylgalactosamine [lysosome] + sulfate [lysosome] | several | - | HEXA | -
HMR_7541 | chondroitin sulfate D (GlcNAc6S-GlcA2S) proteoglycan + H2O → [protein]-L-serine + chondroitin sulfate D (GlcNAc6S-GlcA2S), free chain | lysosome | - | - | -
(No1) | chondroitin sulfate D (GlcNAc6S-GlcA2S), free chain [lysosome] + H2O [lysosome] + 1.5632e-07 prot_P16278 [extracellular] + 1.5632e-07 prot_P10619 [extracellular] + 1.5632e-07 prot_Q99519 [extracellular] + 1.5632e-07 prot_P34059 [extracellular] → chondroitin sulfate D (GlcNAc6S-GlcA2S), degradation product 1 [lysosome] + H+ [lysosome] + sulfate [lysosome] | several | - | CTSA and GALNS and GLB1 and NEU1 | -
(arm) | chondroitin sulfate D (GlcNAc6S-GlcA2S), degradation product 1 + H2O → pmet_HMR_7544 | lysosome | - | HEXB or HEXD or HEXA | -
(No1) | 2.0032e-07 prot_P07686 [extracellular] + pmet_HMR_7544 [lysosome] → chondroitin sulfate D (GlcNAc6S-GlcA2S), degradation product 2 [lysosome] + N-acetylgalactosamine [lysosome] | several | - | HEXB | -
HMR_7545 | chondroitin sulfate D (GlcNAc6S-GlcA2S), degradation product 2 + H2O → chondroitin sulfate D (GlcNAc6S-GlcA2S), degradation product 3 + H+ + sulfate | lysosome | - | - | -
(arm) | chondroitin sulfate D (GlcNAc6S-GlcA2S), degradation product 3 + H2O → pmet_HMR_7546 | lysosome | - | KL or GUSB | -
(No1) | 1.0064e-06 prot_Q9UEF7 [extracellular] + pmet_HMR_7546 [lysosome] → chondroitin sulfate D (GlcNAc6S-GlcA2S), degradation product 4 [lysosome] + glucuronate [lysosome] | several | - | KL | -
(No1) | chondroitin sulfate D (GlcNAc6S-GlcA2S), degradation product 4 [lysosome] + H2O [lysosome] + 1.5632e-07 prot_P16278 [extracellular] + 1.5632e-07 prot_P10619 [extracellular] + 1.5632e-07 prot_Q99519 [extracellular] + 1.5632e-07 prot_P34059 [extracellular] → chondroitin sulfate D (GlcNAc6S-GlcA2S), degradation product 5 [lysosome] + H+ [lysosome] + sulfate [lysosome] | several | - | CTSA and GALNS and GLB1 and NEU1 | -
(arm) | chondroitin sulfate D (GlcNAc6S-GlcA2S), degradation product 5 + H2O → pmet_HMR_7549 | lysosome | - | HEXB or HEXD or HEXA | -
(No1) | 2.0032e-07 prot_P07686 [extracellular] + pmet_HMR_7549 [lysosome] → chondroitin sulfate D (GlcNAc6S-GlcA2S), degradation product 6 [lysosome] + N-acetylgalactosamine [lysosome] | several | - | HEXB | -
HMR_7550 | chondroitin sulfate D (GlcNAc6S-GlcA2S), degradation product 6 + H2O → chondroitin sulfate C (GalNAc6S-GlcA), degradation product 5 + H+ + sulfate | lysosome | - | - | -
(No2) | 2.0032e-07 prot_Q8WVB3 [extracellular] + pmet_HMR_7549 [lysosome] → chondroitin sulfate D (GlcNAc6S-GlcA2S), degradation product 6 [lysosome] + N-acetylgalactosamine [lysosome] | several | - | HEXD | -
(No3) | 2.0032e-07 prot_P06865 [extracellular] + pmet_HMR_7549 [lysosome] → chondroitin sulfate D (GlcNAc6S-GlcA2S), degradation product 6 [lysosome] + N-acetylgalactosamine [lysosome] | several | - | HEXA | -
(arm) | chondroitin sulfate D (GlcNAc6S-GlcA2S), degradation product 4 + 2 H2O → pmet_HMR_7548 | lysosome | - | HEXB or HEXD or HEXA | -
(No1) | 2.0032e-07 prot_P07686 [extracellular] + pmet_HMR_7548 [lysosome] → chondroitin sulfate D (GlcNAc6S-GlcA2S), degradation product 6 [lysosome] + H+ [lysosome] + N-acetylgalactosamine [lysosome] + sulfate [lysosome] | several | - | HEXB | -
(No2) | 2.0032e-07 prot_Q8WVB3 [extracellular] + pmet_HMR_7548 [lysosome] → chondroitin sulfate D (GlcNAc6S-GlcA2S), degradation product 6 [lysosome] + H+ [lysosome] + N-acetylgalactosamine [lysosome] + sulfate [lysosome] | several | - | HEXD | -
(No3) | 2.0032e-07 prot_P06865 [extracellular] + pmet_HMR_7548 [lysosome] → chondroitin sulfate D (GlcNAc6S-GlcA2S), degradation product 6 [lysosome] + H+ [lysosome] + N-acetylgalactosamine [lysosome] + sulfate [lysosome] | several | - | HEXA | -
(No2) | 1.0064e-06 prot_P08236 [extracellular] + pmet_HMR_7546 [lysosome] → chondroitin sulfate D (GlcNAc6S-GlcA2S), degradation product 4 [lysosome] + glucuronate [lysosome] | several | - | GUSB | -
(No2) | 2.0032e-07 prot_Q8WVB3 [extracellular] + pmet_HMR_7544 [lysosome] → chondroitin sulfate D (GlcNAc6S-GlcA2S), degradation product 2 [lysosome] + N-acetylgalactosamine [lysosome] | several | - | HEXD | -
(No3) | 2.0032e-07 prot_P06865 [extracellular] + pmet_HMR_7544 [lysosome] → chondroitin sulfate D (GlcNAc6S-GlcA2S), degradation product 2 [lysosome] + N-acetylgalactosamine [lysosome] | several | - | HEXA | -
(arm) | chondroitin sulfate D (GlcNAc6S-GlcA2S), free chain + 2 H2O → pmet_HMR_7543 | lysosome | - | HEXB or HEXD or HEXA | -
(No1) | 2.0032e-07 prot_P07686 [extracellular] + pmet_HMR_7543 [lysosome] → chondroitin sulfate D (GlcNAc6S-GlcA2S), degradation product 2 [lysosome] + H+ [lysosome] + N-acetylgalactosamine [lysosome] + sulfate [lysosome] | several | - | HEXB | -
(No2) | 2.0032e-07 prot_Q8WVB3 [extracellular] + pmet_HMR_7543 [lysosome] → chondroitin sulfate D (GlcNAc6S-GlcA2S), degradation product 2 [lysosome] + H+ [lysosome] + N-acetylgalactosamine [lysosome] + sulfate [lysosome] | several | - | HEXD | -
(No3) | 2.0032e-07 prot_P06865 [extracellular] + pmet_HMR_7543 [lysosome] → chondroitin sulfate D (GlcNAc6S-GlcA2S), degradation product 2 [lysosome] + H+ [lysosome] + N-acetylgalactosamine [lysosome] + sulfate [lysosome] | several | - | HEXA | -
HMR_7557 | chondroitin sulfate E (GalNAc4,6diS-GlcA) proteoglycan + H2O → [protein]-L-serine + chondroitin sulfate E (GalNAc4,6diS-GlcA), free chain | lysosome | - | - | -
(No1) | chondroitin sulfate E (GalNAc4,6diS-GlcA), free chain [lysosome] + H2O [lysosome] + 3.0799e-06 prot_P15848 [extracellular] → chondroitin sulfate E (GalNAc4,6diS-GlcA), degradation product 1 [lysosome] + H+ [lysosome] + sulfate [lysosome] | several | - | ARSB | -
(No1) | chondroitin sulfate E (GalNAc4,6diS-GlcA), degradation product 1 [lysosome] + H2O [lysosome] + 1.5632e-07 prot_P16278 [extracellular] + 1.5632e-07 prot_P10619 [extracellular] + 1.5632e-07 prot_Q99519 [extracellular] + 1.5632e-07 prot_P34059 [extracellular] → chondroitin sulfate E (GalNAc4,6diS-GlcA), degradation product 2 [lysosome] + H+ [lysosome] + sulfate [lysosome] | several | - | CTSA and GALNS and GLB1 and NEU1 | -
(arm) | chondroitin sulfate E (GalNAc4,6diS-GlcA), degradation product 2 + H2O → pmet_HMR_7561 | lysosome | - | HEXB or HEXD or HEXA | -
(No1) | 2.0032e-07 prot_P07686 [extracellular] + pmet_HMR_7561 [lysosome] → chondroitin sulfate E (GalNAc4,6diS-GlcA), degradation product 3 [lysosome] + N-acetylgalactosamine [lysosome] | several | - | HEXB | -
(arm) | chondroitin sulfate E (GalNAc4,6diS-GlcA), degradation product 3 + H2O → pmet_HMR_7562 | lysosome | - | KL or GUSB | -
(No1) | 1.0064e-06 prot_Q9UEF7 [extracellular] + pmet_HMR_7562 [lysosome] → chondroitin sulfate E (GalNAc4,6diS-GlcA), degradation product 4 [lysosome] + glucuronate [lysosome] | several | - | KL | -
(arm) | chondroitin sulfate E (GalNAc4,6diS-GlcA), degradation product 4 + 3 H2O → pmet_HMR_7563 | lysosome | - | HEXB or HEXD or HEXA | -
(No1) | 2.0032e-07 prot_P07686 [extracellular] + pmet_HMR_7563 [lysosome] → chondroitin sulfate E (GalNAc4,6diS-GlcA), degradation product 7 [lysosome] + 2 H+ [lysosome] + N-acetylgalactosamine [lysosome] + 2 sulfate [lysosome] | several | - | HEXB | -
HMR_7567 | chondroitin sulfate E (GalNAc4,6diS-GlcA), degradation product 7 + 5 H2O → D-xylose + 2 galactose + glucuronate + 2 H+ + 2 sulfate | lysosome | - | - | -
(No2) | 2.0032e-07 prot_Q8WVB3 [extracellular] + pmet_HMR_7563 [lysosome] → chondroitin sulfate E (GalNAc4,6diS-GlcA), degradation product 7 [lysosome] + 2 H+ [lysosome] + N-acetylgalactosamine [lysosome] + 2 sulfate [lysosome] | several | - | HEXD | -
(No3) | 2.0032e-07 prot_P06865 [extracellular] + pmet_HMR_7563 [lysosome] → chondroitin sulfate E (GalNAc4,6diS-GlcA), degradation product 7 [lysosome] + 2 H+ [lysosome] + N-acetylgalactosamine [lysosome] + 2 sulfate [lysosome] | several | - | HEXA | -
(No1) | chondroitin sulfate E (GalNAc4,6diS-GlcA), degradation product 4 [lysosome] + H2O [lysosome] + 3.0799e-06 prot_P15848 [extracellular] → chondroitin sulfate E (GalNAc4,6diS-GlcA), degradation product 5 [lysosome] + H+ [lysosome] + sulfate [lysosome] | several | - | ARSB | -
(arm) | chondroitin sulfate E (GalNAc4,6diS-GlcA), degradation product 5 + H2O → pmet_HMR_7565 | lysosome | - | CTSA or HYAL2 or HYAL4 or SPAM1 or HYAL1 or GALNS or GLB1 or HYAL3 | -
(No1) | 1.5632e-07 prot_P10619 [extracellular] + pmet_HMR_7565 [lysosome] → chondroitin sulfate E (GalNAc4,6diS-GlcA), degradation product 6 [lysosome] + H+ [lysosome] + sulfate [lysosome] | several | - | CTSA | -
(arm) | chondroitin sulfate E (GalNAc4,6diS-GlcA), degradation product 6 + H2O → pmet_HMR_7566 | lysosome | - | HEXB or HEXD or HEXA | -
(No1) | 2.0032e-07 prot_P07686 [extracellular] + pmet_HMR_7566 [lysosome] → chondroitin sulfate E (GalNAc4,6diS-GlcA), degradation product 7 [lysosome] + N-acetylgalactosamine [lysosome] | several | - | HEXB | -
(No2) | 2.0032e-07 prot_Q8WVB3 [extracellular] + pmet_HMR_7566 [lysosome] → chondroitin sulfate E (GalNAc4,6diS-GlcA), degradation product 7 [lysosome] + N-acetylgalactosamine [lysosome] | several | - | HEXD | -
(No3) | 2.0032e-07 prot_P06865 [extracellular] + pmet_HMR_7566 [lysosome] → chondroitin sulfate E (GalNAc4,6diS-GlcA), degradation product 7 [lysosome] + N-acetylgalactosamine [lysosome] | several | - | HEXA | -
(No2) | 2.0966e-06 prot_Q12891 [extracellular] + pmet_HMR_7565 [lysosome] → chondroitin sulfate E (GalNAc4,6diS-GlcA), degradation product 6 [lysosome] + H+ [lysosome] + sulfate [lysosome] | several | - | HYAL2 | -
(No3) | 2.0966e-06 prot_Q2M3T9 [extracellular] + pmet_HMR_7565 [lysosome] → chondroitin sulfate E (GalNAc4,6diS-GlcA), degradation product 6 [lysosome] + H+ [lysosome] + sulfate [lysosome] | several | - | HYAL4 | -
(No4) | 2.0966e-06 prot_P38567 [extracellular] + pmet_HMR_7565 [lysosome] → chondroitin sulfate E (GalNAc4,6diS-GlcA), degradation product 6 [lysosome] + H+ [lysosome] + sulfate [lysosome] | several | - | SPAM1 | -
(No5) | 2.0966e-06 prot_Q12794 [extracellular] + pmet_HMR_7565 [lysosome] → chondroitin sulfate E (GalNAc4,6diS-GlcA), degradation product 6 [lysosome] + H+ [lysosome] + sulfate [lysosome] | several | - | HYAL1 | -
(No6) | 5.1824e-05 prot_P34059 [extracellular] + pmet_HMR_7565 [lysosome] → chondroitin sulfate E (GalNAc4,6diS-GlcA), degradation product 6 [lysosome] + H+ [lysosome] + sulfate [lysosome] | several | - | GALNS | -
(No7) | 1.9069e-06 prot_P16278 [extracellular] + pmet_HMR_7565 [lysosome] → chondroitin sulfate E (GalNAc4,6diS-GlcA), degradation product 6 [lysosome] + H+ [lysosome] + sulfate [lysosome] | several | - | GLB1 | -
(No8) | 2.0966e-06 prot_O43820 [extracellular] + pmet_HMR_7565 [lysosome] → chondroitin sulfate E (GalNAc4,6diS-GlcA), degradation product 6 [lysosome] + H+ [lysosome] + sulfate [lysosome] | several | - | HYAL3 | -
(No2) | 1.0064e-06 prot_P08236 [extracellular] + pmet_HMR_7562 [lysosome] → chondroitin sulfate E (GalNAc4,6diS-GlcA), degradation product 4 [lysosome] + glucuronate [lysosome] | several | - | GUSB | -
(No2) | 2.0032e-07 prot_Q8WVB3 [extracellular] + pmet_HMR_7561 [lysosome] → chondroitin sulfate E (GalNAc4,6diS-GlcA), degradation product 3 [lysosome] + N-acetylgalactosamine [lysosome] | several | - | HEXD | -
(No3) | 2.0032e-07 prot_P06865 [extracellular] + pmet_HMR_7561 [lysosome] → chondroitin sulfate E (GalNAc4,6diS-GlcA), degradation product 3 [lysosome] + N-acetylgalactosamine [lysosome] | several | - | HEXA | -
(arm) | chondroitin sulfate E (GalNAc4,6diS-GlcA), free chain + 3 H2O → pmet_HMR_7559 | lysosome | - | HEXB or HYAL2 or HYAL4 or SPAM1 or HYAL1 or HEXD or HYAL3 or HEXA | -
(No1) | 2.0032e-07 prot_P07686 [extracellular] + pmet_HMR_7559 [lysosome] → chondroitin sulfate E (GalNAc4,6diS-GlcA), degradation product 3 [lysosome] + 2 H+ [lysosome] + N-acetylgalactosamine [lysosome] + 2 sulfate [lysosome] | several | - | HEXB | -
(No2) | 2.0966e-06 prot_Q12891 [extracellular] + pmet_HMR_7559 [lysosome] → chondroitin sulfate E (GalNAc4,6diS-GlcA), degradation product 3 [lysosome] + 2 H+ [lysosome] + N-acetylgalactosamine [lysosome] + 2 sulfate [lysosome] | several | - | HYAL2 | -
(No3) | 2.0966e-06 prot_Q2M3T9 [extracellular] + pmet_HMR_7559 [lysosome] → chondroitin sulfate E (GalNAc4,6diS-GlcA), degradation product 3 [lysosome] + 2 H+ [lysosome] + N-acetylgalactosamine [lysosome] + 2 sulfate [lysosome] | several | - | HYAL4 | -
(No4) | 2.0966e-06 prot_P38567 [extracellular] + pmet_HMR_7559 [lysosome] → chondroitin sulfate E (GalNAc4,6diS-GlcA), degradation product 3 [lysosome] + 2 H+ [lysosome] + N-acetylgalactosamine [lysosome] + 2 sulfate [lysosome] | several | - | SPAM1 | -
(No5) | 2.0966e-06 prot_Q12794 [extracellular] + pmet_HMR_7559 [lysosome] → chondroitin sulfate E (GalNAc4,6diS-GlcA), degradation product 3 [lysosome] + 2 H+ [lysosome] + N-acetylgalactosamine [lysosome] + 2 sulfate [lysosome] | several | - | HYAL1 | -
(No6) | 2.0032e-07 prot_Q8WVB3 [extracellular] + pmet_HMR_7559 [lysosome] → chondroitin sulfate E (GalNAc4,6diS-GlcA), degradation product 3 [lysosome] + 2 H+ [lysosome] + N-acetylgalactosamine [lysosome] + 2 sulfate [lysosome] | several | - | HEXD | -
(No7) | 2.0966e-06 prot_O43820 [extracellular] + pmet_HMR_7559 [lysosome] → chondroitin sulfate E (GalNAc4,6diS-GlcA), degradation product 3 [lysosome] + 2 H+ [lysosome] + N-acetylgalactosamine [lysosome] + 2 sulfate [lysosome] | several | - | HYAL3 | -
(No8) | 2.0032e-07 prot_P06865 [extracellular] + pmet_HMR_7559 [lysosome] → chondroitin sulfate E (GalNAc4,6diS-GlcA), degradation product 3 [lysosome] + 2 H+ [lysosome] + N-acetylgalactosamine [lysosome] + 2 sulfate [lysosome] | several | - | HEXA | -

Genes: ARSB, HEXB, HYAL2, HYAL4, SPAM1, HYAL1, HEXD, HYAL3, HEXA, KL, GUSB, IDS, IDUA, CTSA, GALNS, GLB1, NEU1